One subsystem of AGORA2 Salmonella enterica subsp enterica serovar Virchow str SL491, a genome-scale metabolic model of Salmonella enterica subsp enterica serovar Virchow str SL491, version 2.01: 445 reactions (part 2 of 2).

- glycine betaine [extracellular space] <-> glycine betaine [periplasm]. glycine betaine diffusion extracellular to periplasm, no gene assigned.
- ATP [cytosol] + glycine betaine [periplasm] + H2O [cytosol] -> ADP [cytosol] + glycine betaine [cytosol] + H+ [cytosol] + phosphate [cytosol]. Glycine betaine transport via ABC system, periplasmatic, no gene assigned.
- Glycerol 3-phosphate [extracellular space] <-> Glycerol 3-phosphate [periplasm]. Glycerol 3-phosphate diffusion extracellular to periplasm, no gene assigned.
- ATP [cytosol] + Glycerol 3-phosphate [periplasm] + H2O [cytosol] -> ADP [cytosol] + Glycerol 3-phosphate [cytosol] + H+ [cytosol] + phosphate [cytosol]. sn-Glycerol 3-phosphate transport via ABC system, periplasmatic (EC 3.6.3.20), no gene assigned.
- Glycerol 3-phosphate [periplasm] + H+ [periplasm] -> Glycerol 3-phosphate [cytosol] + H+ [cytosol]. glycerol-3-phosphate transport in via proton symport irreversible, periplasmatic, no gene assigned.
- Gly-Cys [extracellular space] <-> Gly-Cys [periplasm]. Gly-Cys diffusion extracellular to periplasm, no gene assigned.
- ATP [cytosol] + Gly-Cys [periplasm] + H2O [cytosol] -> ADP [cytosol] + Gly-Cys [cytosol] + H+ [cytosol] + phosphate [cytosol]. Gly-Cys ABC transporter, periplasmatic, no gene assigned.
- Glycerol [extracellular space] <-> Glycerol [periplasm]. Glycerol diffusion extracellular to periplasm, no gene assigned.
- Glycerol [cytosol] <-> Glycerol [periplasm]. Glycerol Transport via Channel, periplasmatic, no gene assigned.
- Glycyl-L-glutamine [extracellular space] <-> Glycyl-L-glutamine [periplasm]. Glycyl-L-glutamine diffusion extracellular to periplasm, no gene assigned.
- ATP [cytosol] + Glycyl-L-glutamine [periplasm] + H2O [cytosol] -> ADP [cytosol] + Glycyl-L-glutamine [cytosol] + H+ [cytosol] + phosphate [cytosol]. Glycyl-L-glutamine transport via ABC system, periplasmatic, no gene assigned.
- Glycyl-L-glutamate [extracellular space] <-> Glycyl-L-glutamate [periplasm]. Glycyl-L-glutamate diffusion extracellular to periplasm, no gene assigned.
- ATP [cytosol] + Glycyl-L-glutamate [periplasm] + H2O [cytosol] -> ADP [cytosol] + Glycyl-L-glutamate [cytosol] + H+ [cytosol] + phosphate [cytosol]. Glycyl-L-glutamate transport via ABC system, periplasmatic, no gene assigned.
- Glycylleucine [extracellular space] <-> Glycylleucine [periplasm]. Glycylleucine diffusion extracellular to periplasm, no gene assigned.
- Glycylleucine [periplasm] + H+ [periplasm] -> Glycylleucine [cytosol] + H+ [cytosol]. Transport of Glycylleucine by the Apical Pept1 Amino Acid Transporters, periplasmatic, no gene assigned.
- Glycyl-L-methionine [extracellular space] <-> Glycyl-L-methionine [periplasm]. Glycyl-L-methionine diffusion extracellular to periplasm, no gene assigned.
- ATP [cytosol] + Glycyl-L-methionine [periplasm] + H2O [cytosol] -> ADP [cytosol] + Glycyl-L-methionine [cytosol] + H+ [cytosol] + phosphate [cytosol]. Glycyl-L-methionine transport via ABC system, periplasmatic, no gene assigned.
- Glycylphenylalanine [extracellular space] <-> Glycylphenylalanine [periplasm]. Glycylphenylalanine diffusion extracellular to periplasm, no gene assigned.
- ATP [cytosol] + Glycylphenylalanine [periplasm] + H2O [cytosol] -> ADP [cytosol] + Glycylphenylalanine [cytosol] + H+ [cytosol] + phosphate [cytosol]. Glycyl-L-phenylalanine transport via ABC system, periplasmatic, no gene assigned.
- Glycylproline [extracellular space] <-> Glycylproline [periplasm]. Glycylproline diffusion extracellular to periplasm, no gene assigned.
- ATP [cytosol] + Glycylproline [periplasm] + H2O [cytosol] -> ADP [cytosol] + Glycylproline [cytosol] + H+ [cytosol] + phosphate [cytosol]. Glycyl-L-proline transport via ABC system, periplasmatic, no gene assigned.
- Glycyl-L-tyrosine [extracellular space] <-> Glycyl-L-tyrosine [periplasm]. Glycyl-L-tyrosine diffusion extracellular to periplasm, no gene assigned.
- ATP [cytosol] + Glycyl-L-tyrosine [periplasm] + H2O [cytosol] -> ADP [cytosol] + Glycyl-L-tyrosine [cytosol] + H+ [cytosol] + phosphate [cytosol]. Glycyl-L-tyrosine transport via ABC system, periplasmatic, no gene assigned.
- Glycine [extracellular space] <-> Glycine [periplasm]. Glycine diffusion extracellular to periplasm, no gene assigned.
- Glycine [periplasm] + H+ [periplasm] <-> Glycine [cytosol] + H+ [cytosol]. Glycine Reversible Transport via Proton Symport, periplasmatic, no gene assigned.
- Guanosine [extracellular space] <-> Guanosine [periplasm]. Guanosine diffusion extracellular to periplasm, no gene assigned.
- Guanosine [periplasm] + H+ [periplasm] <-> Guanosine [cytosol] + H+ [cytosol]. Guanosine Transport in via Proton Symport Reversible, periplasmatic, no gene assigned.
- H2O [extracellular space] <-> H2O [periplasm]. Water diffusion extracellular to periplasm, no gene assigned.
- H2O [periplasm] <-> H2O [cytosol]. H2O Transport via Diffusion, periplasmatic, no gene assigned.
- Hydrogen sulfide [extracellular space] <-> Hydrogen sulfide [periplasm]. Hydrogen sulfide diffusion extracellular to periplasm, no gene assigned.
- Hydrogen sulfide [periplasm] <-> Hydrogen sulfide [cytosol]. h2s transport (diffusion), periplasmatic, no gene assigned.
- Hexadecanoate (n-C16:0) [extracellular space] <-> Hexadecanoate (n-C16:0) [periplasm]. Hexadecanoate (n-C16:0) diffusion extracellular to periplasm, no gene assigned.
- H+ [periplasm] + Hexadecanoate (n-C16:0) [periplasm] -> H+ [cytosol] + Hexadecanoate (n-C16:0) [cytosol]. Hexadecanoate transport via proton symport, periplasmatic, no gene assigned.
- ATP [cytosol] + H2O [cytosol] + Hg2+ [cytosol] -> ADP [cytosol] + H+ [cytosol] + Hg2+ [periplasm] + phosphate [cytosol]. Mercury (Hg+2) ABC transporter, periplasmatic, no gene assigned.
- Hg2+ [extracellular space] <-> Hg2+ [periplasm]. Hg2+ diffusion extracellular to periplasm, no gene assigned.
- L-histidine [extracellular space] <-> L-histidine [periplasm]. L-histidine diffusion extracellular to periplasm, no gene assigned.
- L-histidine [cytosol] <-> L-histidine [periplasm]. Transport of L-Histidine by Y+ Transporter, periplasmatic, no gene assigned.
- ATP [cytosol] + H2O [cytosol] + L-histidine [periplasm] -> ADP [cytosol] + H+ [cytosol] + L-histidine [cytosol] + phosphate [cytosol]. L-histidine transport via ABC system, periplasmatic (EC 3.6.3.21), no gene assigned.
- H+ [periplasm] + L-histidine [periplasm] -> H+ [cytosol] + L-histidine [cytosol]. L histidine transport in via proton symport, periplasmatic, no gene assigned.
- Hypoxanthine [extracellular space] <-> Hypoxanthine [periplasm]. Hypoxanthine diffusion extracellular to periplasm, no gene assigned.
- Hypoxanthine [periplasm] -> Hypoxanthine [cytosol]. Hypoxanthine transport irreversible, periplasmatic, no gene assigned.
- H+ [extracellular space] <-> H+ [periplasm]. proton diffusion extracellular to periplasm, no gene assigned.
- L-Idonate [extracellular space] <-> L-Idonate [periplasm]. L-Idonate diffusion extracellular to periplasm, no gene assigned.
- H+ [periplasm] + L-Idonate [periplasm] <-> H+ [cytosol] + L-Idonate [cytosol]. L-idonate transport via proton symport, reversible, periplasmatic (EC 3.6.3), no gene assigned.
- L-isoleucine [extracellular space] <-> L-isoleucine [periplasm]. L-isoleucine diffusion extracellular to periplasm, no gene assigned.
- ATP [cytosol] + H2O [cytosol] + L-isoleucine [periplasm] -> ADP [cytosol] + H+ [cytosol] + L-isoleucine [cytosol] + phosphate [cytosol]. L-isoleucine transport via ABC system, periplasmatic, no gene assigned.
- H+ [periplasm] + L-isoleucine [periplasm] <-> H+ [cytosol] + L-isoleucine [cytosol]. L-isoleucine reversible transport via proton symport, periplasmatic, no gene assigned.
- myo-inositol [extracellular space] <-> myo-inositol [periplasm]. myo-inositol diffusion extracellular to periplasm, no gene assigned.
- H+ [periplasm] + myo-inositol [periplasm] <-> H+ [cytosol] + myo-inositol [cytosol]. Transport of Inositol via Proton Symport, periplasmatic, no gene assigned.
- Inosine [extracellular space] <-> Inosine [periplasm]. Inosine diffusion extracellular to periplasm, no gene assigned.
- H+ [periplasm] + Inosine [periplasm] <-> H+ [cytosol] + Inosine [cytosol]. Inosine Transport in via Proton Symport, Reversible, periplasmatic, no gene assigned.
- Isoniazid [extracellular space] <-> Isoniazid [periplasm]. Isoniazid diffusion extracellular to periplasm, no gene assigned.
- Isoniazid [periplasm] <-> Isoniazid [cytosol]. Isoniazid permease, periplasmatic, no gene assigned.
- potassium [extracellular space] <-> potassium [periplasm]. potassium diffusion extracellular to periplasm, no gene assigned.
- potassium [periplasm] <-> potassium [cytosol]. potassium transport via uniport reversible (facilitated diffusion), periplasmatic, no gene assigned.
- H+ [periplasm] + potassium [cytosol] -> H+ [cytosol] + potassium [periplasm]. potassium proton antiporter irreversible, periplasmatic, no gene assigned.
- D-lactate [extracellular space] <-> D-lactate [periplasm]. D-lactate diffusion extracellular to periplasm, no gene assigned.
- H+ [periplasm] + D-lactate [periplasm] <-> H+ [cytosol] + D-lactate [cytosol]. D-Lactate Transport via Proton Symport, periplasmatic, no gene assigned.
- L-lactate [extracellular space] <-> L-lactate [periplasm]. L-lactate diffusion extracellular to periplasm, no gene assigned.
- H+ [periplasm] + L-lactate [periplasm] <-> H+ [cytosol] + L-lactate [cytosol]. L-Lactate Reversible Transport via Proton Symport, periplasmatic, no gene assigned.
- L-leucine [extracellular space] <-> L-leucine [periplasm]. L-leucine diffusion extracellular to periplasm, no gene assigned.
- ATP [cytosol] + H2O [cytosol] + L-leucine [periplasm] -> ADP [cytosol] + H+ [cytosol] + L-leucine [cytosol] + phosphate [cytosol]. L-leucine transport via ABC system, periplasmatic, no gene assigned.
- H+ [periplasm] + L-leucine [periplasm] <-> H+ [cytosol] + L-leucine [cytosol]. L-leucine reversible transport via proton symport, periplasmatic, no gene assigned.
- Glycodeoxycholic Acid [extracellular space] <-> Glycodeoxycholic Acid [periplasm]. Glycodeoxycholic Acid diffusion extracellular to periplasm, no gene assigned.
- Maltohexaose [extracellular space] <-> Maltohexaose [periplasm]. Maltohexaose diffusion extracellular to periplasm, no gene assigned.
- ATP [cytosol] + H2O [cytosol] + Maltohexaose [periplasm] -> ADP [cytosol] + H+ [cytosol] + Maltohexaose [cytosol] + phosphate [cytosol]. maltohexaose transport via ABC system, periplasmatic, no gene assigned.
- maltotriose [extracellular space] <-> maltotriose [periplasm]. maltotriose diffusion extracellular to periplasm, no gene assigned.
- ATP [cytosol] + H2O [cytosol] + maltotriose [periplasm] -> ADP [cytosol] + H+ [cytosol] + maltotriose [cytosol] + phosphate [cytosol]. Maltotriose transport via ABC system, periplasmatic (EC 3.6.3), no gene assigned.
- Maltose [extracellular space] <-> Maltose [periplasm]. Maltose diffusion extracellular to periplasm, no gene assigned.
- ATP [cytosol] + H2O [cytosol] + Maltose [periplasm] -> ADP [cytosol] + H+ [cytosol] + Maltose [cytosol] + phosphate [cytosol]. maltose transport via ABC system, periplasmatic (EC 3.6.3.19), no gene assigned.
- Maltose [periplasm] + Phosphoenolpyruvate [cytosol] -> Maltose 6-phosphate [cytosol] + Pyruvate [cytosol]. maltose transport via PEP:Pyr PTS, periplasmatic, no gene assigned.
- L-malate [extracellular space] <-> L-malate [periplasm]. (S)-malate(2-) diffusion extracellular to periplasm, no gene assigned.
- L-malate [periplasm] + Sodium [periplasm] <-> L-malate [cytosol] + Sodium [cytosol]. na1[c]/malate symporter, periplasmatic, no gene assigned.
- H+ [periplasm] + L-malate [periplasm] <-> H+ [cytosol] + L-malate [cytosol]. L-malate reversible transport via proton symport, periplasmatic, no gene assigned.
- 2 H+ [periplasm] + L-malate [periplasm] -> 2 H+ [cytosol] + L-malate [cytosol]. Malate transport via proton symport (2 H), periplasmatic, no gene assigned.
- D-Mannose 6-phosphate [extracellular space] <-> D-Mannose 6-phosphate [periplasm]. D-Mannose 6-phosphate diffusion extracellular to periplasm, no gene assigned.
- D-Mannose 6-phosphate [periplasm] + 2 phosphate [cytosol] -> D-Mannose 6-phosphate [cytosol] + 2 phosphate [periplasm]. Mannose-6-phosphate transport via phosphate antiport, periplasmatic, no gene assigned.
- mannotriose (beta-1,4) [extracellular space] <-> mannotriose (beta-1,4) [periplasm]. mannotriose (beta-1,4) diffusion extracellular to periplasm, no gene assigned.
- ATP [cytosol] + H2O [cytosol] + mannotriose (beta-1,4) [periplasm] -> ADP [cytosol] + H+ [cytosol] + mannotriose (beta-1,4) [cytosol] + phosphate [cytosol]. mannotriose transport via ABC transporter, periplasmatic, no gene assigned.
- D-Mannose [extracellular space] <-> D-Mannose [periplasm]. D-Mannose diffusion extracellular to periplasm, no gene assigned.
- ATP [cytosol] + H2O [cytosol] + D-Mannose [periplasm] -> ADP [cytosol] + H+ [cytosol] + D-Mannose [cytosol] + phosphate [cytosol]. mannose transport via ABC transporter, periplasmatic, no gene assigned.
- D-Mannose [periplasm] + Phosphoenolpyruvate [cytosol] -> D-Mannose 6-phosphate [cytosol] + Pyruvate [cytosol]. D-mannose transport via PEP:Pyr PTS, periplasmatic, no gene assigned.
- Melibiose [extracellular space] <-> Melibiose [periplasm]. Melibiose diffusion extracellular to periplasm, no gene assigned.
- ATP [cytosol] + H2O [cytosol] + Melibiose [periplasm] -> ADP [cytosol] + H+ [cytosol] + Melibiose [cytosol] + phosphate [cytosol]. melibiose transport via ABC system (import), periplasmatic, no gene assigned.
- H+ [periplasm] + Melibiose [periplasm] <-> H+ [cytosol] + Melibiose [cytosol]. Melibiose transport in via symport, reversible, periplasmatic, no gene assigned.
- methanol [extracellular space] <-> methanol [periplasm]. methanol diffusion extracellular to periplasm, no gene assigned.
- methanol [periplasm] <-> methanol [cytosol]. Methanol Diffusion, periplasmatic, no gene assigned.
- L-methionyl-L-alanine [extracellular space] <-> L-methionyl-L-alanine [periplasm]. L-methionyl-L-alanine diffusion extracellular to periplasm, no gene assigned.
- ATP [cytosol] + H2O [cytosol] + L-methionyl-L-alanine [periplasm] -> ADP [cytosol] + H+ [cytosol] + L-methionyl-L-alanine [cytosol] + phosphate [cytosol]. L-methionyl-L-alanine transport via ABC system, periplasmatic, no gene assigned.
- L-methionine-R-sulfoxide [extracellular space] <-> L-methionine-R-sulfoxide [periplasm]. L-methionine-R-sulfoxide diffusion extracellular to periplasm, no gene assigned.
- ATP [cytosol] + H2O [cytosol] + L-methionine-R-sulfoxide [periplasm] -> ADP [cytosol] + H+ [cytosol] + L-methionine-R-sulfoxide [cytosol] + phosphate [cytosol]. L-methionine R-oxide transport via ABC system, periplasmatic, no gene assigned.
- L-Methionine Sulfoxide [extracellular space] <-> L-Methionine Sulfoxide [periplasm]. L-Methionine Sulfoxide diffusion extracellular to periplasm, no gene assigned.
- ATP [cytosol] + H2O [cytosol] + L-Methionine Sulfoxide [periplasm] -> ADP [cytosol] + H+ [cytosol] + L-Methionine Sulfoxide [cytosol] + phosphate [cytosol]. L-methionine S-oxide transport via ABC system, periplasmatic, no gene assigned.
- D-Methionine [extracellular space] <-> D-Methionine [periplasm]. D-Methionine diffusion extracellular to periplasm, no gene assigned.
- ATP [cytosol] + H2O [cytosol] + D-Methionine [periplasm] -> ADP [cytosol] + H+ [cytosol] + D-Methionine [cytosol] + phosphate [cytosol]. D-methionine transport via ABC system, periplasmatic, no gene assigned.
- L-methionine [extracellular space] <-> L-methionine [periplasm]. L-methionine diffusion extracellular to periplasm, no gene assigned.
- ATP [cytosol] + H2O [cytosol] + L-methionine [periplasm] -> ADP [cytosol] + H+ [cytosol] + L-methionine [cytosol] + phosphate [cytosol]. L-methionine transport via ABC system, periplasmatic, no gene assigned.
- magnesium [extracellular space] <-> magnesium [periplasm]. magnesium diffusion extracellular to periplasm, no gene assigned.
- ATP [cytosol] + H2O [cytosol] + magnesium [periplasm] -> ADP [cytosol] + H+ [cytosol] + magnesium [cytosol] + phosphate [cytosol]. magnesium transport via ABC system, periplasmatic, no gene assigned.
- magnesium [cytosol] <-> magnesium [periplasm]. magnesium transport in/out via permease (no H+), periplasmatic, no gene assigned.
- Menaquinone 8 [cytosol] <-> Menaquinone 8 [periplasm]. Menaquinone Secretion/ Uptake (Menaquinone 8), periplasmatic, no gene assigned.
- Menaquinone 8 [extracellular space] <-> Menaquinone 8 [periplasm]. Menaquinone 8 diffusion extracellular to periplasm, no gene assigned.
- Mn2+ [extracellular space] <-> Mn2+ [periplasm]. Mn2+ diffusion extracellular to periplasm, no gene assigned.
- ATP [cytosol] + H2O [cytosol] + Mn2+ [periplasm] -> ADP [cytosol] + H+ [cytosol] + Mn2+ [cytosol] + phosphate [cytosol]. manganese transport via ABC system, periplasmatic, no gene assigned.
- H+ [periplasm] + Mn2+ [periplasm] -> H+ [cytosol] + Mn2+ [cytosol]. manganese transport in via proton symport, periplasmatic, no gene assigned.
- D-Mannitol [extracellular space] <-> D-Mannitol [periplasm]. D-Mannitol diffusion extracellular to periplasm, no gene assigned.
- D-Mannitol [periplasm] + Phosphoenolpyruvate [cytosol] -> D-Mannitol 1-phosphate [cytosol] + Pyruvate [cytosol]. mannitol transport via PEP:Pyr PTS, periplasmatic, no gene assigned.
- Sodium [extracellular space] <-> Sodium [periplasm]. Sodium diffusion extracellular to periplasm, no gene assigned.
- H+ [periplasm] + Sodium [cytosol] -> H+ [cytosol] + Sodium [periplasm]. sodium transport out via proton antiport, periplasmatic, no gene assigned.
- Nitrosochloramphenicol [extracellular space] <-> Nitrosochloramphenicol [periplasm]. Nitrosochloramphenicol diffusion extracellular to periplasm, no gene assigned.
- Ammonium [periplasm] <-> Ammonium [cytosol]. Transport of Ammonium ion, periplasmatic, no gene assigned.
- Ammonium [extracellular space] <-> Ammonium [periplasm]. Ammonium diffusion extracellular to periplasm, no gene assigned.
- nickel [extracellular space] <-> nickel [periplasm]. nickel diffusion extracellular to periplasm, no gene assigned.
- ATP [cytosol] + H2O [cytosol] + nickel [periplasm] -> ADP [cytosol] + H+ [cytosol] + nickel [cytosol] + phosphate [cytosol]. nickel transport via ABC system, periplasmatic, no gene assigned.
- NMN [extracellular space] <-> NMN [periplasm]. NMN diffusion extracellular to periplasm, no gene assigned.
- NMN [periplasm] -> NMN [cytosol]. NMN permease, periplasmatic, no gene assigned.
- Nitrite [extracellular space] <-> Nitrite [periplasm]. Nitrite diffusion extracellular to periplasm, no gene assigned.
- H+ [periplasm] + Nitrite [periplasm] -> H+ [cytosol] + Nitrite [cytosol]. nitrite transport in via proton symport, irreversible, periplasmatic, no gene assigned.
- Nitrite [cytosol] + Nitrate [periplasm] -> Nitrite [periplasm] + Nitrate [cytosol]. nitrate transport in via nitrite antiport, periplasmatic, no gene assigned.
- Nitrate [extracellular space] <-> Nitrate [periplasm]. Nitrate diffusion extracellular to periplasm, no gene assigned.
- H+ [periplasm] + Nitrate [periplasm] -> H+ [cytosol] + Nitrate [cytosol]. nitrate transport in via proton symport, periplasmatic, no gene assigned.
- Nitrazepam, Benzalin, Neozepam [extracellular space] <-> Nitrazepam, Benzalin, Neozepam [periplasm]. Nitrazepam, Benzalin, Neozepam diffusion extracellular to periplasm, no gene assigned.
- O2 [periplasm] -> O2 [cytosol]. O2 transport in via diffusion, periplasmatic, no gene assigned.
- O2 [extracellular space] <-> O2 [periplasm]. O2 diffusion extracellular to periplasm, no gene assigned.
- Oxaloacetate [extracellular space] <-> Oxaloacetate [periplasm]. Oxaloacetate diffusion extracellular to periplasm (EC 5.3.2.2), no gene assigned.
- H+ [periplasm] + Oxaloacetate [periplasm] <-> H+ [cytosol] + Oxaloacetate [cytosol]. Oxaloacetate transport in via proton symport reversible, periplasmatic, no gene assigned.
- octadecanoate (n-C18:0) [extracellular space] <-> octadecanoate (n-C18:0) [periplasm]. octadecanoate (n-C18:0) diffusion extracellular to periplasm, no gene assigned.
- H+ [periplasm] + octadecanoate (n-C18:0) [periplasm] -> H+ [cytosol] + octadecanoate (n-C18:0) [cytosol]. Octadecanoate transport via proton symport, periplasmatic, no gene assigned.
- oxalate(2-) [cytosol] -> oxalate(2-) [periplasm]. Oxalate secretion by diffusion, periplasmatic, no gene assigned.
- oxalate(2-) [extracellular space] <-> oxalate(2-) [periplasm]. oxalate(2-) diffusion extracellular to periplasm, no gene assigned.
- Lead [extracellular space] <-> Lead [periplasm]. Lead diffusion extracellular to periplasm, no gene assigned.
- ATP [cytosol] + H2O [cytosol] + Lead [cytosol] -> ADP [cytosol] + H+ [cytosol] + Lead [periplasm] + phosphate [cytosol]. Lead (Pb+2) ABC transporter, periplasmatic, no gene assigned.
- p-Cresol [extracellular space] <-> p-Cresol [periplasm]. p-Cresol diffusion extracellular to periplasm, no gene assigned.
- H+ [periplasm] + p-Cresol [periplasm] <-> H+ [cytosol] + p-Cresol [cytosol]. p-cresol transport via proton symport, periplasmatic, no gene assigned.
- Protoheme [extracellular space] <-> Protoheme [periplasm]. Protoheme diffusion extracellular to periplasm, no gene assigned.
- ATP [cytosol] + H2O [cytosol] + Protoheme [periplasm] -> ADP [cytosol] + H+ [cytosol] + Protoheme [cytosol] + phosphate [cytosol]. Heme transport via ABC system, periplasmatic, no gene assigned.
- L-phenylalanine [extracellular space] <-> L-phenylalanine [periplasm]. L-phenylalanine diffusion extracellular to periplasm, no gene assigned.
- H+ [periplasm] + L-phenylalanine [periplasm] -> H+ [cytosol] + L-phenylalanine [cytosol]. L-phenylalanine transport via proton symport, periplasmatic, no gene assigned.
- L-phenylalanine [periplasm] <-> L-phenylalanine [cytosol]. Transport of L-Phenylalanine  via Diffusion, periplasmatic, no gene assigned.
- Pimelate [extracellular space] <-> Pimelate [periplasm]. Pimelate diffusion extracellular to periplasm, no gene assigned.
- Pimelate [periplasm] <-> Pimelate [cytosol]. pimelate transport via diffusion, reversible, periplasmatic, no gene assigned.
- ATP [cytosol] + H2O [cytosol] + phosphate [periplasm] -> ADP [cytosol] + H+ [cytosol] + 2 phosphate [cytosol]. phosphate transport via ABC system, periplasmatic, no gene assigned.
- H+ [periplasm] + phosphate [periplasm] -> H+ [cytosol] + phosphate [cytosol]. PIt6b irreversible, periplasmatic, no gene assigned.
- 3 Sodium [periplasm] + phosphate [periplasm] -> 3 Sodium [cytosol] + phosphate [cytosol]. PIt7ir, periplasmatic, no gene assigned.
- phosphate [extracellular space] <-> phosphate [periplasm]. hydrogenphosphate diffusion extracellular to periplasm, no gene assigned.
- (R)-Pantothenate [extracellular space] <-> (R)-Pantothenate [periplasm]. (R)-Pantothenate diffusion extracellular to periplasm, no gene assigned.
- Sodium [periplasm] + (R)-Pantothenate [periplasm] -> Sodium [cytosol] + (R)-Pantothenate [cytosol]. Pantothenate sodium symporter, periplasmatic, no gene assigned.
- H+ [cytosol] + Propionate [cytosol] <-> H+ [periplasm] + Propionate [periplasm]. Propionate transport via proton symport reversible, periplasmatic, no gene assigned.
- Propionate [extracellular space] <-> Propionate [periplasm]. propionate diffusion extracellular to periplasm, no gene assigned.
- Diphosphate [cytosol] -> Diphosphate [periplasm]. Diphosphate exporter, periplasmatic, no gene assigned.
- Diphosphate [extracellular space] <-> Diphosphate [periplasm]. Diphosphate diffusion extracellular to periplasm, no gene assigned.
- Phenylpropanoate [extracellular space] <-> Phenylpropanoate [periplasm]. Phenylpropanoate diffusion extracellular to periplasm, no gene assigned.
- H+ [periplasm] + Phenylpropanoate [periplasm] <-> H+ [cytosol] + Phenylpropanoate [cytosol]. 3-phenylpropionate transport via proton symport, reversible, periplasmatic, no gene assigned.
- L-proline [extracellular space] <-> L-proline [periplasm]. L-proline diffusion extracellular to periplasm, no gene assigned.
- L-proline [periplasm] <-> L-proline [cytosol]. Transport of Proline via Pat4, periplasmatic, no gene assigned.
- ATP [cytosol] + H2O [cytosol] + L-proline [periplasm] -> ADP [cytosol] + H+ [cytosol] + phosphate [cytosol] + L-proline [cytosol]. L-proline transport via ABC system, periplasmatic, no gene assigned.
- H+ [periplasm] + L-proline [periplasm] -> H+ [cytosol] + L-proline [cytosol]. L proline transport in via proton symport, periplasmatic, no gene assigned.
- Sodium [periplasm] + L-proline [periplasm] -> Sodium [cytosol] + L-proline [cytosol]. Na+/Proline-L Symporter, periplasmatic, no gene assigned.
- Putrescine [extracellular space] <-> Putrescine [periplasm]. Putrescine diffusion extracellular to periplasm, no gene assigned.
- ATP [cytosol] + H2O [cytosol] + Putrescine [periplasm] -> ADP [cytosol] + H+ [cytosol] + phosphate [cytosol] + Putrescine [cytosol]. Putrescine-ABC transport, periplasmatic (EC 3.6.3.31), no gene assigned.
- H+ [periplasm] + Putrescine [periplasm] -> H+ [cytosol] + Putrescine [cytosol]. putrescine transport in via proton symport, periplasmatic, no gene assigned.
- Pyruvate [extracellular space] <-> Pyruvate [periplasm]. pyruvate diffusion extracellular to periplasm, no gene assigned.
- D-ribose [extracellular space] <-> D-ribose [periplasm]. D-ribose diffusion extracellular to periplasm, no gene assigned.
- ATP [cytosol] + H2O [cytosol] + D-ribose [periplasm] -> ADP [cytosol] + H+ [cytosol] + phosphate [cytosol] + D-ribose [cytosol]. D-ribose transport via ABC system, periplasmatic (EC 3.6.3.17), no gene assigned.
- ATP [cytosol] + H2O [cytosol] + D-ribose [cytosol] -> ADP [cytosol] + H+ [cytosol] + phosphate [cytosol] + D-ribose [periplasm]. D-ribose transport out via ABC system, periplasmatic, no gene assigned.
- L-Rhamnose [extracellular space] <-> L-Rhamnose [periplasm]. L-Rhamnose diffusion extracellular to periplasm, no gene assigned.
- H+ [periplasm] + L-Rhamnose [periplasm] <-> H+ [cytosol] + L-Rhamnose [cytosol]. L-rhamnose transport via proton symport, periplasmatic, no gene assigned.
- Salicin [extracellular space] <-> Salicin [periplasm]. Salicin diffusion extracellular to periplasm, no gene assigned.
- Phosphoenolpyruvate [cytosol] + Salicin [periplasm] -> Pyruvate [cytosol] + Salicin 6-phosphate [cytosol]. salicin transport via PEP:Pyr PTS, periplasmatic, no gene assigned.
- D-glucitol [extracellular space] <-> D-glucitol [periplasm]. D-glucitol diffusion extracellular to periplasm, no gene assigned.
- Phosphoenolpyruvate [cytosol] + D-glucitol [periplasm] -> Pyruvate [cytosol] + D-Sorbitol 6-phosphate [cytosol]. D sorbitol transport via PEPPyr PTS, periplasmatic, no gene assigned.
- H+ [periplasm] + D-glucitol [periplasm] <-> H+ [cytosol] + D-glucitol [cytosol]. D sorbitol transport in via proton symport, periplasmatic, no gene assigned.
- selenite [extracellular space] <-> selenite [periplasm]. selenite diffusion extracellular to periplasm, no gene assigned.
- selenate [extracellular space] <-> selenate [periplasm]. selenate diffusion extracellular to periplasm, no gene assigned.
- D-serine [extracellular space] <-> D-serine [periplasm]. D-serine diffusion extracellular to periplasm, no gene assigned.
- H+ [periplasm] + D-serine [periplasm] <-> H+ [cytosol] + D-serine [cytosol]. d_Serine transport via proton symport, periplasmatic, no gene assigned.
- L-serine [extracellular space] <-> L-serine [periplasm]. L-serine diffusion extracellular to periplasm, no gene assigned.
- H+ [periplasm] + L-serine [periplasm] -> H+ [cytosol] + L-serine [cytosol]. Major Facilitator (Mfs) Tcdb:2.A.18.8.1, periplasmatic, no gene assigned.
- L-serine [periplasm] <-> L-serine [cytosol]. Major Facilitator (Mfs) Tcdb:2.A.1.44.1, periplasmatic, no gene assigned.
- Siroheme [extracellular space] <-> Siroheme [periplasm]. Siroheme diffusion extracellular to periplasm, no gene assigned.
- ATP [cytosol] + H2O [cytosol] + Siroheme [periplasm] -> ADP [cytosol] + H+ [cytosol] + phosphate [cytosol] + Siroheme [cytosol]. Siroheme transport via ABC system, periplasmatic, no gene assigned.
- sulfate [extracellular space] <-> sulfate [periplasm]. sulfate diffusion extracellular to periplasm, no gene assigned.
- ATP [cytosol] + H2O [cytosol] + sulfate [periplasm] -> ADP [cytosol] + H+ [cytosol] + phosphate [cytosol] + sulfate [cytosol]. sulfate transport via ABC system, periplasmatic (EC 3.6.3.25), no gene assigned.
- Spermidine [extracellular space] <-> Spermidine [periplasm]. Spermidine diffusion extracellular to periplasm, no gene assigned.
- ATP [cytosol] + H2O [cytosol] + Spermidine [periplasm] -> ADP [cytosol] + H+ [cytosol] + phosphate [cytosol] + Spermidine [cytosol]. spermidine transport via ABC system, periplasmatic (EC 3.6.3.31), no gene assigned.
- Sucrose [extracellular space] <-> Sucrose [periplasm]. Sucrose diffusion extracellular to periplasm, no gene assigned.
- Phosphoenolpyruvate [cytosol] + Sucrose [periplasm] -> Pyruvate [cytosol] + Sucrose 6-phosphate [cytosol]. sucrose transport via PEP:Pyr PTS, periplasmatic, no gene assigned.
- Taurine [extracellular space] <-> Taurine [periplasm]. Taurine diffusion extracellular to periplasm, no gene assigned.
- taurocholate [extracellular space] <-> taurocholate [periplasm]. Taurocholate diffusion extracellular to periplasm, no gene assigned.
- taurochenodeoxycholate [extracellular space] <-> taurochenodeoxycholate [periplasm]. taurochenodeoxycholate diffusion extracellular to periplasm, no gene assigned.
- Taurodeoxycholic acid [extracellular space] <-> Taurodeoxycholic acid [periplasm]. Taurodeoxycholic acid diffusion extracellular to periplasm, no gene assigned.
- Thiamin [extracellular space] <-> Thiamin [periplasm]. Thiamin diffusion extracellular to periplasm, no gene assigned.
- ATP [cytosol] + H2O [cytosol] + Thiamin [periplasm] -> ADP [cytosol] + H+ [cytosol] + phosphate [cytosol] + Thiamin [cytosol]. thiamine transport via ABC system, periplasmatic, no gene assigned.
- L-threonine [extracellular space] <-> L-threonine [periplasm]. L-threonine diffusion extracellular to periplasm, no gene assigned.
- H+ [periplasm] + L-threonine [periplasm] <-> H+ [cytosol] + L-threonine [cytosol]. L-threonine reversible transport via proton symport, periplasmatic, no gene assigned.
- Thymidine [extracellular space] <-> Thymidine [periplasm]. Thymidine diffusion extracellular to periplasm, no gene assigned.
- H+ [periplasm] + Thymidine [periplasm] <-> H+ [cytosol] + Thymidine [cytosol]. Thymidine Transport in via Proton Symport Reversible, periplasmatic, no gene assigned.
- Trimethylamine N-oxide [extracellular space] <-> Trimethylamine N-oxide [periplasm]. Trimethylamine N-oxide diffusion extracellular to periplasm, no gene assigned.
- trimethylamine [extracellular space] <-> trimethylamine [periplasm]. trimethylamine diffusion extracellular to periplasm, no gene assigned.
- Trehalose [extracellular space] <-> Trehalose [periplasm]. Trehalose diffusion extracellular to periplasm, no gene assigned.
- Phosphoenolpyruvate [cytosol] + Trehalose [periplasm] -> Pyruvate [cytosol] + alpha,alpha-Trehalose 6-phosphate [cytosol]. trehalose transport via PEP:Pyr PTS, periplasmatic (EC 2.7.1.69), no gene assigned.
- L-tryptophan [extracellular space] <-> L-tryptophan [periplasm]. L-tryptophan diffusion extracellular to periplasm, no gene assigned.
- H+ [periplasm] + L-tryptophan [periplasm] <-> H+ [cytosol] + L-tryptophan [cytosol]. L-tryptophan reversible transport via proton symport, periplasmatic, no gene assigned.
- thiosulfate(2-) [extracellular space] <-> thiosulfate(2-) [periplasm]. thiosulfate(2-) diffusion extracellular to periplasm, no gene assigned.
- ATP [cytosol] + H2O [cytosol] + thiosulfate(2-) [periplasm] -> ADP [cytosol] + H+ [cytosol] + phosphate [cytosol] + thiosulfate(2-) [cytosol]. thiosulfate transport via ABC system, periplasmatic (EC 3.6.3.25), no gene assigned.
- tetradecanoate (n-C14:0) [extracellular space] <-> tetradecanoate (n-C14:0) [periplasm]. tetradecanoate (n-C14:0) diffusion extracellular to periplasm, no gene assigned.
- H+ [periplasm] + tetradecanoate (n-C14:0) [periplasm] -> H+ [cytosol] + tetradecanoate (n-C14:0) [cytosol]. Tetradecanoate transport via proton symport, periplasmatic, no gene assigned.
- L-tyrosine [extracellular space] <-> L-tyrosine [periplasm]. L-tyrosine diffusion extracellular to periplasm, no gene assigned.
- H+ [periplasm] + L-tyrosine [periplasm] <-> H+ [cytosol] + L-tyrosine [cytosol]. L-tyrosine reversible transport via proton symport, periplasmatic, no gene assigned.
- uracil [extracellular space] <-> uracil [periplasm]. uracil diffusion extracellular to periplasm, no gene assigned.
- H+ [periplasm] + uracil [periplasm] -> H+ [cytosol] + uracil [cytosol]. uracil transport in via proton symport, periplasmatic, no gene assigned.
- Uridine [extracellular space] <-> Uridine [periplasm]. Uridine diffusion extracellular to periplasm, no gene assigned.
- H+ [periplasm] + Uridine [periplasm] <-> H+ [cytosol] + Uridine [cytosol]. Uridine Transport in via Proton Symport Reversible, periplasmatic, no gene assigned.
- L-valine [extracellular space] <-> L-valine [periplasm]. L-valine diffusion extracellular to periplasm, no gene assigned.
- ATP [cytosol] + H2O [cytosol] + L-valine [periplasm] -> ADP [cytosol] + H+ [cytosol] + phosphate [cytosol] + L-valine [cytosol]. L-valine transport via ABC system, periplasmatic, no gene assigned.
- H+ [periplasm] + L-valine [periplasm] <-> H+ [cytosol] + L-valine [cytosol]. L-valine reversible transport via proton symport, periplasmatic, no gene assigned.
- Xanthine [extracellular space] <-> Xanthine [periplasm]. Xanthine diffusion extracellular to periplasm, no gene assigned.
- H+ [periplasm] + Xanthine [periplasm] -> H+ [cytosol] + Xanthine [cytosol]. xanthine transport in via proton symport, periplasmatic, no gene assigned.
- xanthosine [extracellular space] <-> xanthosine [periplasm]. xanthosine diffusion extracellular to periplasm, no gene assigned.
- H+ [periplasm] + xanthosine [periplasm] <-> H+ [cytosol] + xanthosine [cytosol]. Xanthosine transport via proton symport (periplasm), periplasmatic, no gene assigned.
- aldehydo-D-xylose [extracellular space] <-> aldehydo-D-xylose [periplasm]. aldehydo-D-xylose diffusion extracellular to periplasm, no gene assigned.
- ATP [cytosol] + H2O [cytosol] + aldehydo-D-xylose [periplasm] -> ADP [cytosol] + H+ [cytosol] + phosphate [cytosol] + aldehydo-D-xylose [cytosol]. D-xylose transport via ABC system, periplasmatic, no gene assigned.
- aldehydo-D-xylose [periplasm] <-> aldehydo-D-xylose [cytosol]. D-Xylose Reversible Transport, periplasmatic, no gene assigned.
- Zinc [extracellular space] <-> Zinc [periplasm]. Zinc diffusion extracellular to periplasm, no gene assigned.
- ATP [cytosol] + H2O [cytosol] + Zinc [periplasm] -> ADP [cytosol] + H+ [cytosol] + phosphate [cytosol] + Zinc [cytosol]. zinc transport via ABC system, periplasmatic (EC 3.6.3.5), no gene assigned.

Subsystem: Transport, periplasmatic